One subsystem of Lactobacillus casei 32G (Tjmoutinho/Lactobacillus), a genome-scale metabolic model of Lacticaseibacillus casei 32G: 11 reactions and 23 genes.
The model file names no subsystems; reactions are grouped by the subsystem or pathway that their identifiers have in BiGG, VMH, KEGG or MetaCyc, so a group may be only a fragment of its pathway.

1. (R)-Lactate:ferricytochrome-c 2-oxidoreductase, EC 1.1.2.4
   2 Cytochrome c3+ + D-Lactate <-> Pyruvate + 2 H+ + 2 Cytochrome c2+  (cytosol)
   Genes: 1051652_._3_._peg_._158 or 1051652_._3_._peg_._2369

2. Pyruvate:oxygen 2-oxidoreductase (phosphorylating), EC 1.2.3.3
   O2 + Phosphate + Pyruvate + H+ -> CO2 + H2O2 + Acetylphosphate  (cytosol)
   Genes: 1051652_._3_._peg_._2300 or 1051652_._3_._peg_._2301 or 1051652_._3_._peg_._2353 or 1051652_._3_._peg_._2354

3. (R)-Lactate:NAD+ oxidoreductase, EC 1.1.1.28
   NAD + D-Lactate <-> NADH + Pyruvate + H+  (cytosol)
   Genes: (1051652_._3_._peg_._158 or 1051652_._3_._peg_._2369) or (1051652_._3_._peg_._158 or 1051652_._3_._peg_._2369)

4. (S)-Lactate:ferricytochrome-c 2-oxidoreductase, EC 1.1.2.3
   2 Cytochrome c3+ + L-Lactate <-> Pyruvate + 2 H+ + 2 Cytochrome c2+  (cytosol)
   Genes: 1051652_._3_._peg_._1519 or 1051652_._3_._peg_._2728 or 1051652_._3_._peg_._2791 or 1051652_._3_._peg_._686

5. ATP:pyruvate,phosphate phosphotransferase, EC 2.7.9.1
   ATP + Phosphate + Pyruvate <-> PPi + AMP + Phosphoenolpyruvate + 2 H+  (cytosol)
   Genes: 1051652_._3_._peg_._2553

6. Acetyl-CoA:formate C-acetyltransferase, EC 2.3.1.54
   Acetyl-CoA + Formate <-> CoA + Pyruvate  (cytosol)
   Genes: 1051652_._3_._peg_._1617 or 1051652_._3_._peg_._1619

7. oxaloacetate carboxy-lyase (pyruvate-forming), EC 1.1.1.38, 1.1.1.40, 4.1.1.112
   Oxaloacetate + H+ -> CO2 + Pyruvate  (cytosol)
   Genes: 1051652_._3_._peg_._346 or 1051652_._3_._peg_._337 or (1051652_._3_._peg_._338 or 1051652_._3_._peg_._339) or 1051652_._3_._peg_._1714

8. (S)-lactaldehyde:NAD+ oxidoreductase, EC 1.2.1.-, 1.2.1.21, 1.2.1.22
   H2O + NAD + L-Lactaldehyde <-> NADH + 2 H+ + L-Lactate  (cytosol)
   Genes: 1051652_._3_._peg_._2625

9. (S)-lactate acetaldehyde-lyase (formate-forming), EC 4.1.2.36
   L-Lactate <-> Formate + Acetaldehyde  (cytosol)
   Genes: 1051652_._3_._peg_._24 or 1051652_._3_._peg_._387

10. (S)-malate:NAD+ oxidoreductase (decarboxylating), EC 1.1.1.38, 1.1.1.39
   NAD + L-Malate -> NADH + CO2 + Pyruvate  (cytosol)
   Genes: 1051652_._3_._peg_._842

11. (S)-Malate:NADP+ oxidoreductase(oxaloacetate-decarboxylating), EC 1.1.1.40
   NADP + L-Malate -> NADPH + CO2 + Pyruvate  (cytosol)
   Genes: 1051652_._3_._peg_._3168

Genes: 1051652_._3_._peg_._2300, 1051652_._3_._peg_._2301, 1051652_._3_._peg_._2353, 1051652_._3_._peg_._2354, 1051652_._3_._peg_._158, 1051652_._3_._peg_._2369, 1051652_._3_._peg_._346, 1051652_._3_._peg_._337, 1051652_._3_._peg_._338, 1051652_._3_._peg_._339, 1051652_._3_._peg_._1714, 1051652_._3_._peg_._1519, 1051652_._3_._peg_._2728, 1051652_._3_._peg_._2791, 1051652_._3_._peg_._686, 1051652_._3_._peg_._2625, 1051652_._3_._peg_._2553, 1051652_._3_._peg_._842, 1051652_._3_._peg_._3168, 1051652_._3_._peg_._24, 1051652_._3_._peg_._387, 1051652_._3_._peg_._1617, 1051652_._3_._peg_._1619

Subsystem: Pyruvate metabolism